Metabolic pathways - Pusillimonas sp. T7-7 (part 4 of 7)
KEGG pathway put01100
Organism: Pusillimonas sp. T7-7 (Prokaryotes > Bacteria > Betaproteobacteria > Pusillimonas)
Genes are placed on KEGG's reference pathway by orthology. The organism may not use every step.
Only part of this genome's gene assignments is listed here.

[Riboflavin biosynthesis, plants and bacteria, GTP => riboflavin/FMN/FAD (module M00125, partly present)]
9) FMN <=> FAD. ATP + FMN <=> Diphosphate + FAD (R00161, EC 2.7.7.2). Catalysed by riboflavin kinase / FMN adenylyltransferase: PT7_0717.

[Deoxyribonucleotide biosynthesis, ADP/GDP/CDP/UDP => dATP/dGTP/dCTP/dUTP (module M00053, partly present)]
1) ADP <=> dADP. dADP + Thioredoxin disulfide + H2O <=> Thioredoxin + ADP (R02017, EC 1.17.4.1). Catalysed by ribonucleoside-diphosphate reductase beta chain: PT7_3521.
2) dADP <=> dATP. ATP + dADP <=> ADP + dATP (R01137, EC 2.7.4.6). Catalysed by nucleoside-diphosphate kinase: PT7_1404.
3) New starting compound: GDP <=> dGDP. dGDP + Thioredoxin disulfide + H2O <=> GDP + Thioredoxin (R02019, EC 1.17.4.1). Catalysed by ribonucleoside-diphosphate reductase beta chain: PT7_3521.
4) dGDP <=> dGTP. ATP + dGDP <=> ADP + dGTP (R01857, EC 2.7.4.6). Catalysed by nucleoside-diphosphate kinase: PT7_1404.
5) New starting compound: CDP <=> dCDP. dCDP + Thioredoxin disulfide + H2O <=> Thioredoxin + CDP (R02024, EC 1.17.4.1). Catalysed by ribonucleoside-diphosphate reductase beta chain: PT7_3521.
6) dCDP <=> dCTP. ATP + dCDP <=> ADP + dCTP (R02326, EC 2.7.4.6). Catalysed by nucleoside-diphosphate kinase: PT7_1404.
7) New starting compound: UDP <=> dUDP. Reaction R02018 (PT7_3521), as in step 1 of module M00938.
8) dUDP <=> dUTP. Reaction R02331 (PT7_1404), as in step 2 of module M00938.

[Leucine degradation, leucine => acetoacetate + acetyl-CoA (module M00036, partly present)]
1) L-Leucine <=> 4-Methyl-2-oxopentanoate. L-Leucine + 2-Oxoglutarate <=> 4-Methyl-2-oxopentanoate + L-Glutamate (R01090, EC 2.6.1.42). Catalysed by branched-chain amino acid aminotransferase: PT7_1992.
2) 4-Methyl-2-oxopentanoate + Enzyme N6-(lipoyl)lysine => [Dihydrolipoyllysine-residue (2-methylpropanoyl)transferase] S-(3-methylbutanoyl)dihydrolipoyllysine. 4-Methyl-2-oxopentanoate + Thiamin diphosphate <=> 3-Methyl-1-hydroxybutyl-ThPP + CO2 (R07601, EC 1.2.4.4). Catalysed by 2-oxoisovalerate dehydrogenase E1 component subunit alpha: PT7_0836; 2-oxoisovalerate dehydrogenase E1 component subunit beta: PT7_0837; 2-oxoisovalerate dehydrogenase E1 component: PT7_2792, PT7_3435. Then: 3-Methyl-1-hydroxybutyl-ThPP + Enzyme N6-(lipoyl)lysine <=> [Dihydrolipoyllysine-residue (2-methylpropanoyl)transferase] S-(3-methylbutanoyl)dihydrolipoyllysine + Thiamin diphosphate (R07602, EC 1.2.4.4). Catalysed by 2-oxoisovalerate dehydrogenase E1 component subunit alpha: PT7_0836; 2-oxoisovalerate dehydrogenase E1 component subunit beta: PT7_0837; 2-oxoisovalerate dehydrogenase E1 component: PT7_2792, PT7_3435.
3) [Dihydrolipoyllysine-residue (2-methylpropanoyl)transferase] S-(3-methylbutanoyl)dihydrolipoyllysine <=> 3-Methylbutanoyl-CoA + Enzyme N6-(dihydrolipoyl)lysine. 3-Methylbutanoyl-CoA + Enzyme N6-(dihydrolipoyl)lysine <=> CoA + [Dihydrolipoyllysine-residue (2-methylpropanoyl)transferase] S-(3-methylbutanoyl)dihydrolipoyllysine (R04097, EC 2.3.1.168). Catalysed by 2-oxoisovalerate dehydrogenase E2 component (dihydrolipoyl transacylase): PT7_0838.
4) Enzyme N6-(dihydrolipoyl)lysine <=> Enzyme N6-(lipoyl)lysine. Reaction R07618 (PT7_0431, PT7_0839, PT7_1009, PT7_1018, PT7_2789), as in step 6 of module M00009.
5) From the product of step 3: 3-Methylbutanoyl-CoA <=> 3-Methylcrotonyl-CoA. 3-Methylbutanoyl-CoA + FAD <=> 3-Methylcrotonyl-CoA + FADH2 (R04095, EC 1.3.8.4, 1.3.8.7). Catalysed by acyl-CoA dehydrogenase: PT7_2683; isovaleryl-CoA dehydrogenase: PT7_3029.
6) 3-Methylcrotonyl-CoA <=> 3-Methylglutaconyl-CoA. ATP + 3-Methylcrotonyl-CoA + HCO3- <=> ADP + Orthophosphate + 3-Methylglutaconyl-CoA (R04138, EC 6.4.1.4). Catalysed by 3-methylcrotonyl-CoA carboxylase beta subunit: PT7_3026.
7) 3-Methylglutaconyl-CoA <=> (S)-3-Hydroxy-3-methylglutaryl-CoA. Reaction R02085.
8) (S)-3-Hydroxy-3-methylglutaryl-CoA <=> Acetoacetate. (S)-3-Hydroxy-3-methylglutaryl-CoA <=> Acetyl-CoA + Acetoacetate (R01360, EC 4.1.3.4). Catalysed by hydroxymethylglutaryl-CoA lyase: PT7_2188, PT7_2568, PT7_3388.

[KDO2-lipid A biosynthesis, Raetz pathway, LpxL-LpxM type (module M00060, partly present)]
1) UDP-N-acetyl-alpha-D-glucosamine <=> UDP-3-O-(3-hydroxytetradecanoyl)-N-acetylglucosamine. (3R)-3-Hydroxytetradecanoyl-[acyl-carrier protein] + UDP-N-acetyl-alpha-D-glucosamine <=> Acyl-carrier protein + UDP-3-O-(3-hydroxytetradecanoyl)-N-acetylglucosamine (R04567, EC 2.3.1.129). Catalysed by UDP-N-acetylglucosamine acyltransferase: PT7_1038.
2) UDP-3-O-(3-hydroxytetradecanoyl)-N-acetylglucosamine <=> UDP-3-O-(3-hydroxytetradecanoyl)-D-glucosamine. UDP-3-O-(3-hydroxytetradecanoyl)-N-acetylglucosamine + H2O <=> UDP-3-O-(3-hydroxytetradecanoyl)-D-glucosamine + Acetate (R04587, EC 3.5.1.108). Catalysed by UDP-3-O-[3-hydroxymyristoyl] N-acetylglucosamine deacetylase: PT7_0018.
3) UDP-3-O-(3-hydroxytetradecanoyl)-D-glucosamine <=> UDP-2,3-bis(3-hydroxytetradecanoyl)glucosamine. UDP-3-O-(3-hydroxytetradecanoyl)-D-glucosamine + (3R)-3-Hydroxytetradecanoyl-[acyl-carrier protein] <=> UDP-2,3-bis(3-hydroxytetradecanoyl)glucosamine + Acyl-carrier protein (R04550, EC 2.3.1.191). Catalysed by UDP-3-O-[3-hydroxymyristoyl] glucosamine N-acyltransferase: PT7_1036.
4) UDP-2,3-bis(3-hydroxytetradecanoyl)glucosamine <=> Lipid X. UDP-2,3-bis(3-hydroxytetradecanoyl)glucosamine + H2O <=> UMP + Lipid X (R04549, EC 3.6.1.54). Catalysed by UDP-2,3-diacylglucosamine hydrolase: PT7_0207.
5) UDP-2,3-bis(3-hydroxytetradecanoyl)glucosamine + Lipid X <=> Lipid A disaccharide. UDP-2,3-bis(3-hydroxytetradecanoyl)glucosamine + Lipid X <=> UDP + Lipid A disaccharide (R04606, EC 2.4.1.182). Catalysed by lipid-A-disaccharide synthase: PT7_1039.
6) Lipid A disaccharide <=> 2,3,2'3'-Tetrakis(3-hydroxytetradecanoyl)-D-glucosaminyl-1,6-beta-D-glucosamine 1,4'-bisphosphate. ATP + Lipid A disaccharide <=> ADP + 2,3,2'3'-Tetrakis(3-hydroxytetradecanoyl)-D-glucosaminyl-1,6-beta-D-glucosamine 1,4'-bisphosphate (R04657, EC 2.7.1.130). Catalysed by tetraacyldisaccharide 4'-kinase: PT7_0692.
7) 2,3,2'3'-Tetrakis(3-hydroxytetradecanoyl)-D-glucosaminyl-1,6-beta-D-glucosamine 1,4'-bisphosphate <=> 3-Deoxy-D-manno-octulosonyl-lipid IV(A). 2,3,2'3'-Tetrakis(3-hydroxytetradecanoyl)-D-glucosaminyl-1,6-beta-D-glucosamine 1,4'-bisphosphate + CMP-3-deoxy-D-manno-octulosonate <=> 3-Deoxy-D-manno-octulosonyl-lipid IV(A) + CMP (R04658, EC 2.4.99.12). Catalysed by 3-deoxy-D-manno-octulosonic-acid transferase: PT7_3240.
8) 3-Deoxy-D-manno-octulosonyl-lipid IV(A) <=> KDO2-lipid IVA. 3-Deoxy-D-manno-octulosonyl-lipid IV(A) + CMP-3-deoxy-D-manno-octulosonate <=> KDO2-lipid IVA + CMP (R05074, EC 2.4.99.13). Catalysed by 3-deoxy-D-manno-octulosonic-acid transferase: PT7_3240.
9) KDO2-lipid IVA <=> Lauroyl-KDO2-lipid IV(A). Reaction R05146.
10) Lauroyl-KDO2-lipid IV(A) <=> KDO2-lipid A. Reaction R05075.

[Methionine biosynthesis, aspartate => homoserine => methionine (module M00017, partly present)]
1) L-Aspartate <=> 4-Phospho-L-aspartate. Reaction R00480 (PT7_0215), as in step 1 of module M00016.
2) 4-Phospho-L-aspartate <=> L-Aspartate 4-semialdehyde. Reaction R02291 (PT7_1288), as in step 2 of module M00016.
3) L-Aspartate 4-semialdehyde <=> L-Homoserine. Reaction R01773 (PT7_0475), as in step 3 of module M00018. Alternatively: Reaction R01775 (PT7_0475), as in step 3 of module M00018.
4) L-Homoserine <=> O-Succinyl-L-homoserine. Succinyl-CoA + L-Homoserine <=> CoA + O-Succinyl-L-homoserine (R01777, EC 2.3.1.46). Catalysed by homoserine O-acetyltransferase/O-succinyltransferase: PT7_2404.
5) O-Succinyl-L-homoserine <=> L-Cystathionine. Reaction R03260.
6) From the product of step 3: L-Homoserine <=> O-Phospho-L-homoserine. Reaction R01771 (PT7_1303), as in step 4 of module M00018.
7) O-Phospho-L-homoserine <=> L-Cystathionine. Reaction R13363.
8) L-Cystathionine <=> L-Homocysteine. Reaction R01286.
9) L-Homocysteine <=> L-Methionine. 5-Methyltetrahydrofolate + L-Homocysteine <=> Tetrahydrofolate + L-Methionine (R00946, EC 2.1.1.13). Catalysed by 5-methyltetrahydrofolate--homocysteine methyltransferase: PT7_3398. Alternatively: 5-Methyltetrahydropteroyltri-L-glutamate + L-Homocysteine <=> Tetrahydropteroyltri-L-glutamate + L-Methionine (R04405, EC 2.1.1.14). Catalysed by 5-methyltetrahydropteroyltriglutamate--homocysteine methyltransferase: PT7_1349.

[C5 isoprenoid biosynthesis, non-mevalonate pathway (module M00096, partly present)]
1) D-Glyceraldehyde 3-phosphate + Pyruvate <=> 1-Deoxy-D-xylulose 5-phosphate. Pyruvate + D-Glyceraldehyde 3-phosphate <=> 1-Deoxy-D-xylulose 5-phosphate + CO2 (R05636, EC 2.2.1.7). Catalysed by 1-deoxy-D-xylulose-5-phosphate synthase: PT7_0463.
2) 1-Deoxy-D-xylulose 5-phosphate <=> 2-C-Methyl-D-erythritol 4-phosphate. 2-C-Methyl-D-erythritol 4-phosphate + NADP+ <=> 1-Deoxy-D-xylulose 5-phosphate + NADPH + H+ (R05688, EC 1.1.1.267). Catalysed by 1-deoxy-D-xylulose-5-phosphate reductoisomerase: PT7_1032.
3) 2-C-Methyl-D-erythritol 4-phosphate <=> 4-(Cytidine 5'-diphospho)-2-C-methyl-D-erythritol. 2-C-Methyl-D-erythritol 4-phosphate + CTP <=> 4-(Cytidine 5'-diphospho)-2-C-methyl-D-erythritol + Diphosphate (R05633, EC 2.7.7.60). Catalysed by 2-C-methyl-D-erythritol 4-phosphate cytidylyltransferase: PT7_1747.
4) 4-(Cytidine 5'-diphospho)-2-C-methyl-D-erythritol <=> 2-Phospho-4-(cytidine 5'-diphospho)-2-C-methyl-D-erythritol. 4-(Cytidine 5'-diphospho)-2-C-methyl-D-erythritol + ATP <=> 2-Phospho-4-(cytidine 5'-diphospho)-2-C-methyl-D-erythritol + ADP (R05634, EC 2.7.1.148). Catalysed by 4-diphosphocytidyl-2-C-methyl-D-erythritol kinase: PT7_2123.
5) 2-Phospho-4-(cytidine 5'-diphospho)-2-C-methyl-D-erythritol <=> 2-C-Methyl-D-erythritol 2,4-cyclodiphosphate. 2-Phospho-4-(cytidine 5'-diphospho)-2-C-methyl-D-erythritol <=> 2-C-Methyl-D-erythritol 2,4-cyclodiphosphate + CMP (R05637, EC 4.6.1.12). Catalysed by 2-C-methyl-D-erythritol 2,4-cyclodiphosphate synthase: PT7_1746.
6) 2-C-Methyl-D-erythritol 2,4-cyclodiphosphate <=> 1-Hydroxy-2-methyl-2-butenyl 4-diphosphate. 2-C-Methyl-D-erythritol 2,4-cyclodiphosphate + 2 Reduced ferredoxin <=> 1-Hydroxy-2-methyl-2-butenyl 4-diphosphate + H2O + 2 Oxidized ferredoxin (R08689, EC 1.17.7.1). Catalysed by (E)-4-hydroxy-3-methylbut-2-enyl-diphosphate synthase: PT7_1401. Alternatively: 1-Hydroxy-2-methyl-2-butenyl 4-diphosphate + H2O + Oxidized flavodoxin <=> 2-C-Methyl-D-erythritol 2,4-cyclodiphosphate + Reduced flavodoxin (R10859, EC 1.17.7.3). Catalysed by (E)-4-hydroxy-3-methylbut-2-enyl-diphosphate synthase: PT7_1401.
7) 1-Hydroxy-2-methyl-2-butenyl 4-diphosphate <=> Isopentenyl diphosphate. 1-Hydroxy-2-methyl-2-butenyl 4-diphosphate + 2 Reduced ferredoxin + 2 H+ <=> Isopentenyl diphosphate + 2 Oxidized ferredoxin + H2O (R05884, EC 1.17.7.4). Catalysed by 4-hydroxy-3-methylbut-2-en-1-yl diphosphate reductase: PT7_1626.
8) Isopentenyl diphosphate <=> Dimethylallyl diphosphate. Reaction R01123.

[Phenylacetate degradation, phenylaxetate => acetyl-CoA/succinyl-CoA (module M00878, partly present)]
1) Phenylacetic acid <=> Phenylacetyl-CoA. ATP + Phenylacetic acid + CoA <=> AMP + Diphosphate + Phenylacetyl-CoA (R02539, EC 6.2.1.30). Catalysed by phenylacetate-CoA ligase: PT7_1456.
2) Phenylacetyl-CoA <=> 2-(1,2-Epoxy-1,2-dihydrophenyl)acetyl-CoA. Phenylacetyl-CoA + Oxygen + NADPH + H+ <=> 2-(1,2-Epoxy-1,2-dihydrophenyl)acetyl-CoA + H2O + NADP+ (R09838, EC 1.14.13.149). Catalysed by ring-1,2-phenylacetyl-CoA epoxidase subunit PaaA: PT7_1464; ring-1,2-phenylacetyl-CoA epoxidase subunit PaaB: PT7_1463; ring-1,2-phenylacetyl-CoA epoxidase subunit PaaC: PT7_1462; ring-1,2-phenylacetyl-CoA epoxidase subunit PaaD: PT7_1461; ring-1,2-phenylacetyl-CoA epoxidase subunit PaaE: PT7_1460.
3) 2-(1,2-Epoxy-1,2-dihydrophenyl)acetyl-CoA <=> 2-Oxepin-2(3H)-ylideneacetyl-CoA (R09837, EC 5.3.3.18). Catalysed by 2-(1,2-epoxy-1,2-dihydrophenyl)acetyl-CoA isomerase: PT7_1458.
4) 2-Oxepin-2(3H)-ylideneacetyl-CoA <=> 3-Oxo-5,6-dehydrosuberyl-CoA semialdehyde. Reaction R09836.
5) 3-Oxo-5,6-dehydrosuberyl-CoA semialdehyde <=> 3-Oxo-5,6-dehydrosuberyl-CoA. Reaction R09820.
6) 3-Oxo-5,6-dehydrosuberyl-CoA <=> 5-Carboxy-2-pentenoyl-CoA. 3-Oxo-5,6-dehydrosuberyl-CoA + CoA <=> 5-Carboxy-2-pentenoyl-CoA + Acetyl-CoA (R09839, EC 2.3.1.223). Catalysed by 2-(1,2-epoxy-1,2-dihydrophenyl)acetyl-CoA isomerase: PT7_1458.
7) 5-Carboxy-2-pentenoyl-CoA <=> (3S)-3-Hydroxyadipyl-CoA. 5-Carboxy-2-pentenoyl-CoA + H2O <=> (3S)-3-Hydroxyadipyl-CoA (R06942, EC 4.2.1.17). Catalysed by enoyl-CoA hydratase: PT7_2442; 3-hydroxyacyl-CoA dehydrogenase / enoyl-CoA hydratase / 3-hydroxybutyryl-CoA epimerase: PT7_2884.
8) (3S)-3-Hydroxyadipyl-CoA <=> 3-Oxoadipyl-CoA. (3S)-3-Hydroxyadipyl-CoA + NAD+ <=> 3-Oxoadipyl-CoA + NADH + H+ (R06941, EC 1.1.1.157, 1.1.1.35). Catalysed by 3-hydroxybutyryl-CoA dehydrogenase: PT7_0417, PT7_2424; 3-hydroxyacyl-CoA dehydrogenase / enoyl-CoA hydratase / 3-hydroxybutyryl-CoA epimerase: PT7_2884.
9) 3-Oxoadipyl-CoA <=> Succinyl-CoA. Succinyl-CoA + Acetyl-CoA <=> CoA + 3-Oxoadipyl-CoA (R00829, EC 2.3.1.16). Catalysed by acetyl-CoA acyltransferase: PT7_3151.

[De novo pyrimidine biosynthesis, glutamine (+ PRPP) => UMP (module M00051, partly present)]
1) L-Glutamine <=> Carbamoyl phosphate. 2 ATP + L-Glutamine + HCO3- + H2O <=> 2 ADP + Orthophosphate + L-Glutamate + Carbamoyl phosphate (R00575, EC 6.3.5.5). Catalysed by carbamoyl-phosphate synthase large subunit: PT7_0100; carbamoyl-phosphate synthase small subunit: PT7_0099.
2) Carbamoyl phosphate <=> N-Carbamoyl-L-aspartate. Carbamoyl phosphate + L-Aspartate <=> Orthophosphate + N-Carbamoyl-L-aspartate (R01397, EC 2.1.3.2). Catalysed by aspartate carbamoyltransferase catalytic subunit: PT7_1358.
3) N-Carbamoyl-L-aspartate <=> (S)-Dihydroorotate. (S)-Dihydroorotate + H2O <=> N-Carbamoyl-L-aspartate (R01993, EC 3.5.2.3). Catalysed by dihydroorotase: PT7_0002.
4) (S)-Dihydroorotate <=> Orotate. (S)-Dihydroorotate + Quinone <=> Orotate + Hydroquinone (R01868, EC 1.3.5.2). Catalysed by dihydroorotate dehydrogenase: PT7_1981.
5) Orotate + 5-Phospho-alpha-D-ribose 1-diphosphate <=> Orotidine 5'-phosphate. Orotidine 5'-phosphate + Diphosphate <=> Orotate + 5-Phospho-alpha-D-ribose 1-diphosphate (R01870, EC 2.4.2.10). Catalysed by orotate phosphoribosyltransferase: PT7_2398.
6) Orotidine 5'-phosphate <=> UMP. Orotidine 5'-phosphate <=> UMP + CO2 (R00965, EC 4.1.1.23). Catalysed by orotidine-5'-phosphate decarboxylase: PT7_3637.

[Pyridoxal phosphate biosynthesis, erythrose-4P => pyridoxal-P (module M00124, partly present)]
1) D-Erythrose 4-phosphate <=> 4-Phospho-D-erythronate. D-Erythrose 4-phosphate + NAD+ + H2O <=> 4-Phospho-D-erythronate + NADH + H+ (R01825, EC 1.2.1.72). Catalysed by D-erythrose 4-phosphate dehydrogenase: PT7_1166.
2) 4-Phospho-D-erythronate <=> 2-Oxo-3-hydroxy-4-phosphobutanoate. Reaction R04210.
3) 2-Oxo-3-hydroxy-4-phosphobutanoate <=> O-Phospho-4-hydroxy-L-threonine. O-Phospho-4-hydroxy-L-threonine + 2-Oxoglutarate <=> 2-Oxo-3-hydroxy-4-phosphobutanoate + L-Glutamate (R05085, EC 2.6.1.52). Catalysed by phosphoserine aminotransferase: PT7_1491.
4) O-Phospho-4-hydroxy-L-threonine <=> 2-Amino-3-oxo-4-phosphonooxybutyrate. O-Phospho-4-hydroxy-L-threonine + NAD+ <=> 2-Amino-3-oxo-4-phosphonooxybutyrate + NADH + H+ (R05681, EC 1.1.1.262). Catalysed by 4-hydroxythreonine-4-phosphate dehydrogenase: PT7_0470.
5) 2-Amino-3-oxo-4-phosphonooxybutyrate <=> 3-Amino-2-oxopropyl phosphate. 2-Amino-3-oxo-4-phosphonooxybutyrate <=> 3-Amino-2-oxopropyl phosphate + CO2 (R07406, EC 1.1.1.262). Catalysed by 4-hydroxythreonine-4-phosphate dehydrogenase: PT7_0470.
6) 3-Amino-2-oxopropyl phosphate <=> Pyridoxine phosphate. 3-Amino-2-oxopropyl phosphate + 1-Deoxy-D-xylulose 5-phosphate <=> Pyridoxine phosphate + Orthophosphate + 2 H2O (R05838, EC 2.6.99.2). Catalysed by pyridoxine 5-phosphate synthase: PT7_1007.
7) Pyridoxine phosphate <=> Pyridoxal phosphate. Pyridoxine phosphate + Oxygen <=> Hydrogen peroxide + Pyridoxal phosphate (R00278, EC 1.4.3.5). Catalysed by pyridoxamine 5'-phosphate oxidase: PT7_2032.

[Purine degradation, xanthine => urea (module M00546, partly present)]
1) Xanthine <=> Urate. Reaction R02103 (PT7_2999, PT7_3000), as in step 7 of module M00958.
2) Urate <=> 5-Hydroxyisourate. Reaction R02106 or R09514.
3) 5-Hydroxyisourate <=> 5-Hydroxy-2-oxo-4-ureido-2,5-dihydro-1H-imidazole-5-carboxylate. 5-Hydroxyisourate + H2O <=> 5-Hydroxy-2-oxo-4-ureido-2,5-dihydro-1H-imidazole-5-carboxylate (R06601, EC 3.5.2.17). Catalysed by 5-hydroxyisourate hydrolase: PT7_3005.
4) 5-Hydroxy-2-oxo-4-ureido-2,5-dihydro-1H-imidazole-5-carboxylate <=> (S)-Allantoin. 5-Hydroxy-2-oxo-4-ureido-2,5-dihydro-1H-imidazole-5-carboxylate <=> (S)-Allantoin + CO2 (R06604, EC 4.1.1.97). Catalysed by 2-oxo-4-hydroxy-4-carboxy-5-ureidoimidazoline decarboxylase: PT7_2998.
5) (S)-Allantoin <=> Allantoate. (S)-Allantoin + H2O <=> Allantoate (R02425, EC 3.5.2.5). Catalysed by allantoinase: PT7_3004.
6) Allantoate <=> Urea. Allantoate + H2O <=> (S)-Ureidoglycolate + Urea (R02422, EC 3.5.3.4). Catalysed by allantoicase: PT7_3003.

[Pyrimidine degradation, uracil => beta-alanine, thymine => 3-aminoisobutanoate (module M00046, partly present)]
1) Uracil <=> 5,6-Dihydrouracil. Reaction R00978 or R00977.
2) 5,6-Dihydrouracil <=> 3-Ureidopropionate. 5,6-Dihydrouracil + H2O <=> 3-Ureidopropionate (R02269, EC 3.5.2.2). Catalysed by dihydropyrimidinase: PT7_2995.
3) 3-Ureidopropionate <=> beta-Alanine. 3-Ureidopropionate + H2O <=> beta-Alanine + CO2 + Ammonia (R00905, EC 3.5.1.6). Catalysed by beta-ureidopropionase / N-carbamoyl-L-amino-acid hydrolase: PT7_3197.
4) New starting compound: Thymine <=> (R)-5,6-Dihydrothymine. Reaction R01415 or R11026.
5) (R)-5,6-Dihydrothymine <=> (R)-3-Ureidoisobutyrate. (R)-5,6-Dihydrothymine + H2O <=> (R)-3-Ureidoisobutyrate (R03055, EC 3.5.2.2). Catalysed by dihydropyrimidinase: PT7_2995.
6) (R)-3-Ureidoisobutyrate <=> (R)-3-Amino-2-methylpropanoate. (R)-3-Ureidoisobutyrate + H2O <=> (R)-3-Amino-2-methylpropanoate + CO2 + Ammonia (R04666, EC 3.5.1.6). Catalysed by beta-ureidopropionase / N-carbamoyl-L-amino-acid hydrolase: PT7_3197.

[Tryptophan metabolism, tryptophan => kynurenine => 2-aminomuconate (module M00038, partly present)]
1) L-Tryptophan <=> L-Formylkynurenine. Reaction R00678.
2) L-Formylkynurenine <=> L-Kynurenine. L-Formylkynurenine + H2O <=> Formate + L-Kynurenine (R01959, EC 3.5.1.9). Catalysed by arylformamidase: PT7_2721, PT7_2767.
3) L-Kynurenine <=> 3-Hydroxy-L-kynurenine. Reaction R01960.
4) 3-Hydroxy-L-kynurenine <=> 3-Hydroxyanthranilate. Reaction R02668.
5) 3-Hydroxyanthranilate <=> 2-Amino-3-carboxymuconate semialdehyde. 3-Hydroxyanthranilate + Oxygen <=> 2-Amino-3-carboxymuconate semialdehyde (R02665, EC 1.13.11.6). Catalysed by 3-hydroxyanthranilate 3,4-dioxygenase: PT7_3611.
6) 2-Amino-3-carboxymuconate semialdehyde <=> 2-Aminomuconate semialdehyde. 2-Amino-3-carboxymuconate semialdehyde <=> 2-Aminomuconate semialdehyde + CO2 (R04323, EC 4.1.1.45). Catalysed by aminocarboxymuconate-semialdehyde decarboxylase: PT7_3610.
7) 2-Aminomuconate semialdehyde <=> 2-Aminomuconate. 2-Aminomuconate semialdehyde + NAD+ + H2O <=> 2-Aminomuconate + H+ + NADH (R03889, EC 1.2.1.32). Catalysed by aminomuconate-semialdehyde/2-hydroxymuconate-6-semialdehyde dehydrogenase: PT7_3613.

[NAD biosynthesis, aspartate => quinolinate => NAD (module M00115, partly present)]
1) L-Aspartate <=> Iminoaspartate. L-Aspartate + NAD+ <=> Iminoaspartate + NADH + H+ (R07410, EC 1.4.1.21). Catalysed by aspartate dehydrogenase: PT7_3205. Alternatively: L-Aspartate + NADP+ <=> Iminoaspartate + NADPH + H+ (R07407, EC 1.4.1.21). Catalysed by aspartate dehydrogenase: PT7_3205.
2) Iminoaspartate <=> Quinolinate. Reaction R04292.
3) Quinolinate <=> Nicotinate D-ribonucleotide. Reaction R03348.
4) Nicotinate D-ribonucleotide <=> Deamino-NAD+. ATP + Nicotinate D-ribonucleotide <=> Diphosphate + Deamino-NAD+ (R03005, EC 2.7.7.18). Catalysed by nicotinate-nucleotide adenylyltransferase: PT7_1558.
5) Deamino-NAD+ <=> NAD+. ATP + Deamino-NAD+ + Ammonia <=> AMP + Diphosphate + NAD+ (R00189, EC 6.3.1.5). Catalysed by NAD+ synthase: PT7_2375.

[Pantothenate biosynthesis, valine/L-aspartate => pantothenate (module M00119, partly present)]
1) L-Valine <=> 3-Methyl-2-oxobutanoic acid. Reaction R01214 (PT7_1992), as in step 5 of module M00019.
2) 3-Methyl-2-oxobutanoic acid <=> 2-Dehydropantoate. 5,10-Methylenetetrahydrofolate + 3-Methyl-2-oxobutanoic acid + H2O <=> Tetrahydrofolate + 2-Dehydropantoate (R01226, EC 2.1.2.11). Catalysed by 3-methyl-2-oxobutanoate hydroxymethyltransferase: PT7_2608.
3) 2-Dehydropantoate <=> (R)-Pantoate. (R)-Pantoate + NADP+ <=> 2-Dehydropantoate + NADPH + H+ (R02472, EC 1.1.1.169). Catalysed by 2-dehydropantoate 2-reductase: PT7_1967.
4) New starting compound: L-Aspartate <=> beta-Alanine. Reaction R00489.
5) (R)-Pantoate + beta-Alanine <=> Pantothenate. ATP + (R)-Pantoate + beta-Alanine <=> AMP + Diphosphate + Pantothenate (R02473, EC 6.3.2.1). Catalysed by pantoate--beta-alanine ligase: PT7_3402.

[GABA (gamma-Aminobutyrate) shunt (module M00027, partly present)]
1) L-Glutamate <=> 4-Aminobutanoate. Reaction R00261.
2) 4-Aminobutanoate <=> Succinate semialdehyde. 4-Aminobutanoate + Pyruvate <=> Succinate semialdehyde + L-Alanine (R10178, EC 2.6.1.96). Catalysed by 4-aminobutyrate---pyruvate transaminase: PT7_1614.
3) Succinate semialdehyde <=> Succinate. Succinate semialdehyde + NAD+ + H2O <=> Succinate + NADH + H+ (R00713, EC 1.2.1.16). Catalysed by succinate-semialdehyde dehydrogenase / glutarate-semialdehyde dehydrogenase: PT7_0453, PT7_2226, PT7_2882, PT7_3457. Alternatively: Succinate semialdehyde + NADP+ + H2O <=> Succinate + NADPH + H+ (R00714, EC 1.2.1.16, 1.2.1.79). Catalysed by succinate-semialdehyde dehydrogenase / glutarate-semialdehyde dehydrogenase: PT7_0453, PT7_2226, PT7_2882, PT7_3457.

[C1-unit interconversion, prokaryotes (module M00140, partly present)]
1) Tetrahydrofolate <=> 5,10-Methylenetetrahydrofolate. Reaction R00945 (PT7_3541), as in step 6 of module M00532.
2) 5,10-Methylenetetrahydrofolate <=> 5,10-Methenyltetrahydrofolate. 5,10-Methylenetetrahydrofolate + NADP+ <=> 5,10-Methenyltetrahydrofolate + NADPH (R01220, EC 1.5.1.5). Catalysed by methylenetetrahydrofolate dehydrogenase (NADP+) / methenyltetrahydrofolate cyclohydrolase: PT7_1012.
3) 5,10-Methenyltetrahydrofolate <=> 10-Formyltetrahydrofolate. 5,10-Methenyltetrahydrofolate + H2O <=> 10-Formyltetrahydrofolate + H+ (R01655, EC 3.5.4.9). Catalysed by methylenetetrahydrofolate dehydrogenase (NADP+) / methenyltetrahydrofolate cyclohydrolase: PT7_1012.
4) 10-Formyltetrahydrofolate <=> Tetrahydrofolate. Reaction R00943.

[Assimilatory sulfate reduction, sulfate => H2S (module M00176, partly present)]
1) Sulfate <=> Adenylyl sulfate. ATP + Sulfate <=> Diphosphate + Adenylyl sulfate (R00529, EC 2.7.7.4). Catalysed by sulfate adenylyltransferase subunit 1: PT7_2586; sulfate adenylyltransferase subunit 2: PT7_2587.
2) Adenylyl sulfate <=> 3'-Phosphoadenylyl sulfate. Reaction R00509.
3) 3'-Phosphoadenylyl sulfate <=> Sulfite. Thioredoxin + 3'-Phosphoadenylyl sulfate <=> Thioredoxin disulfide + Sulfite + Adenosine 3',5'-bisphosphate (R02021, EC 1.8.4.8). Catalysed by phosphoadenosine phosphosulfate reductase: PT7_2588.
4) Sulfite <=> Hydrogen sulfide. Hydrogen sulfide + 3 NADP+ + 3 H2O <=> Sulfite + 3 NADPH + 3 H+ (R00858, EC 1.8.1.2). Catalysed by sulfite reductase (NADPH) flavoprotein alpha-component: PT7_0174; sulfite reductase (NADPH) hemoprotein beta-component: PT7_0173.

[Thiamine biosynthesis, archaea, AIR (+ NAD+) => TMP/TPP (module M00896, partly present)]
1) Glycine + NAD+ <=> ADP-5-ethyl-4-methylthiazole-2-carboxylate. Reaction R12026.
2) ADP-5-ethyl-4-methylthiazole-2-carboxylate <=> 2-(2-Carboxy-4-methylthiazol-5-yl)ethyl phosphate. Reaction R10711.
3) New starting compound: Aminoimidazole ribotide <=> 4-Amino-2-methyl-5-(phosphooxymethyl)pyrimidine. Aminoimidazole ribotide + S-Adenosyl-L-methionine <=> 4-Amino-2-methyl-5-(phosphooxymethyl)pyrimidine + 5'-Deoxyadenosine + L-Methionine + Formate + CO (R03472, EC 4.1.99.17). Catalysed by phosphomethylpyrimidine synthase: PT7_0909.
4) 4-Amino-2-methyl-5-(phosphooxymethyl)pyrimidine <=> 4-Amino-5-hydroxymethyl-2-methylpyrimidine diphosphate. Reaction R04509.
5) 4-Amino-5-hydroxymethyl-2-methylpyrimidine diphosphate + 2-(2-Carboxy-4-methylthiazol-5-yl)ethyl phosphate <=> Thiamin monophosphate. 4-Amino-5-hydroxymethyl-2-methylpyrimidine diphosphate + 2-(2-Carboxy-4-methylthiazol-5-yl)ethyl phosphate <=> Thiamin monophosphate + Diphosphate + CO2 (R10712, EC 2.5.1.3). Catalysed by thiamine-phosphate pyrophosphorylase: PT7_3497.
6) Thiamin monophosphate <=> Thiamin diphosphate. ATP + Thiamin monophosphate <=> ADP + Thiamin diphosphate (R00617, EC 2.7.4.16). Catalysed by thiamine-monophosphate kinase: PT7_3634.

[Dimethylsulfoniopropionate (DMSP) degradation, demethylation pathway, DMSP => methanethiol (module M00990, partly present)]
1) S,S-Dimethyl-beta-propiothetin <=> 3-(Methylthio)propanoate. Reaction R10333.
2) 3-(Methylthio)propanoate <=> 3-(Methylthio)propanoyl-CoA. ATP + 3-(Methylthio)propanoate + CoA <=> AMP + Diphosphate + 3-(Methylthio)propanoyl-CoA (R10820, EC 6.2.1.44). Catalysed by 3-(methylthio)propionyl---CoA ligase: PT7_0124, PT7_1901.
3) 3-(Methylthio)propanoyl-CoA <=> 3-(Methylthio)acryloyl-CoA. 3-(Methylthio)propanoyl-CoA + Acceptor <=> 3-(Methylthio)acryloyl-CoA + Reduced acceptor (R11130, EC 1.3.99.41). Catalysed by 3-(methylsulfanyl)propanoyl-CoA dehydrogenase: PT7_1473.
4) 3-(Methylthio)acryloyl-CoA <=> Methanethiol + Acetaldehyde. 3-(Methylthio)acryloyl-CoA + 2 H2O <=> Acetaldehyde + Methanethiol + CoA + CO2 (R10936, EC 4.2.1.155). Catalysed by (methylthio)acryloyl-CoA hydratase: PT7_0125.

[Serine biosynthesis, glycerate-3P => serine (module M00020, partly present)]
1) 3-Phospho-D-glycerate <=> 3-Phosphonooxypyruvate. Reaction R01513.
2) 3-Phosphonooxypyruvate <=> O-Phospho-L-serine. O-Phospho-L-serine + 2-Oxoglutarate <=> 3-Phosphonooxypyruvate + L-Glutamate (R04173, EC 2.6.1.52). Catalysed by phosphoserine aminotransferase: PT7_1491.
3) O-Phospho-L-serine <=> L-Serine. O-Phospho-L-serine + H2O <=> L-Serine + Orthophosphate (R00582, EC 3.1.3.3). Catalysed by phosphoserine phosphatase: PT7_1749.

[C10-C20 isoprenoid biosynthesis, bacteria (module M00364, partly present)]
1) Dimethylallyl diphosphate + Isopentenyl diphosphate <=> Geranyl diphosphate. Dimethylallyl diphosphate + Isopentenyl diphosphate <=> Diphosphate + Geranyl diphosphate (R01658, EC 2.5.1.1). Catalysed by farnesyl diphosphate synthase: PT7_0462.
2) Geranyl diphosphate + Isopentenyl diphosphate <=> trans,trans-Farnesyl diphosphate. Geranyl diphosphate + Isopentenyl diphosphate <=> Diphosphate + trans,trans-Farnesyl diphosphate (R02003, EC 2.5.1.10). Catalysed by farnesyl diphosphate synthase: PT7_0462.
3) trans,trans-Farnesyl diphosphate + Isopentenyl diphosphate <=> Geranylgeranyl diphosphate. Reaction R02061.

[Methionine degradation (module M00035, partly present)]
1) L-Methionine <=> S-Adenosyl-L-methionine. Orthophosphate + Diphosphate + S-Adenosyl-L-methionine <=> ATP + L-Methionine + H2O (R00177, EC 2.5.1.6). Catalysed by S-adenosylmethionine synthetase: PT7_2553.
2) S-Adenosyl-L-methionine <=> S-Adenosyl-L-homocysteine. Reaction R04858.
3) S-Adenosyl-L-homocysteine <=> L-Homocysteine. S-Adenosyl-L-homocysteine + H2O <=> Adenosine + L-Homocysteine (R00192, EC 3.13.2.1). Catalysed by adenosylhomocysteinase: PT7_2551.
4) L-Serine + L-Homocysteine <=> L-Cystathionine. Reaction R01290.

[Polyamine biosynthesis, arginine => agmatine => putrescine => spermidine (module M00133, partly present)]
1) L-Arginine <=> Agmatine. L-Arginine <=> Agmatine + CO2 (R00566, EC 4.1.1.19). Catalysed by arginine decarboxylase: PT7_2157.
2) Agmatine <=> Putrescine. Reaction R01157.
3) New starting compound: S-Adenosyl-L-methionine <=> S-Adenosylmethioninamine. Reaction R00178.
4) S-Adenosylmethioninamine + Putrescine <=> Spermidine. S-Adenosylmethioninamine + Putrescine <=> 5'-Methylthioadenosine + Spermidine (R01920, EC 2.5.1.16). Catalysed by spermidine synthase: PT7_1151.

[UDP-Glc biosynthesis, Glc => UDP-Glc (module M00549, partly present)]
1) alpha-D-Glucose <=> alpha-D-Glucose 6-phosphate. Reaction R01786 or R02189.
2) alpha-D-Glucose 6-phosphate <=> D-Glucose 1-phosphate. D-Glucose 1-phosphate <=> alpha-D-Glucose 6-phosphate (R00959, EC 5.4.2.2). Catalysed by phosphomannomutase / phosphoglucomutase: PT7_2132.
3) D-Glucose 1-phosphate <=> UDP-glucose. UTP + D-Glucose 1-phosphate <=> Diphosphate + UDP-glucose (R00289, EC 2.7.7.9). Catalysed by UTP--glucose-1-phosphate uridylyltransferase: PT7_3252.

[GDP-DDmanHep biosynthesis, sedoheptulose-7P => GDP-DDmanHep (module M01028, partly present)]
1) Sedoheptulose 7-phosphate <=> D-glycero-alpha-D-manno-Heptose 7-phosphate (R09769, EC 5.3.1.28). Catalysed by D-sedoheptulose 7-phosphate isomerase: PT7_3334.
2) D-glycero-alpha-D-manno-Heptose 7-phosphate <=> D-glycero-alpha-D-manno-Heptose 1,7-bisphosphate. Reaction R09770.
3) D-glycero-alpha-D-manno-Heptose 1,7-bisphosphate <=> D-glycero-alpha-D-manno-Heptose 1-phosphate. D-glycero-alpha-D-manno-Heptose 1,7-bisphosphate + H2O <=> D-glycero-alpha-D-manno-Heptose 1-phosphate + Orthophosphate (R09771, EC 3.1.3.83). Catalysed by D-glycero-D-manno-heptose 1,7-bisphosphate phosphatase: PT7_0049.
4) D-glycero-alpha-D-manno-Heptose 1-phosphate <=> GDP-D-glycero-alpha-D-manno-heptose. Reaction R09772.

[Further reactions]
3-Hydroxypropionyl-CoA <=> Propenoyl-CoA. 3-Hydroxypropionyl-CoA <=> Propenoyl-CoA + H2O (R03045, EC 4.2.1.17). Catalysed by enoyl-CoA hydratase: PT7_2442; 3-hydroxyacyl-CoA dehydrogenase / enoyl-CoA hydratase / 3-hydroxybutyryl-CoA epimerase: PT7_2884.
Propenoyl-CoA <=> Propanoyl-CoA. Propanoyl-CoA + NADP+ <=> Propenoyl-CoA + NADPH + H+ (R00919, EC 1.3.1.-). Catalysed by acrylyl-CoA reductase (NADPH): PT7_2418.
(3S)-Citramalyl-CoA <=> Acetyl-CoA + Pyruvate (R00237, EC 4.1.3.25). Catalysed by (S)-citramalyl-CoA lyase: PT7_0057.
2-Hydroxymuconate semialdehyde <=> 2-Hydroxymuconate. 2-Hydroxymuconate semialdehyde + NAD+ + H2O <=> 2-Hydroxymuconate + NADH + H+ (R02762, EC 1.2.1.85). Catalysed by aminomuconate-semialdehyde/2-hydroxymuconate-6-semialdehyde dehydrogenase: PT7_3613.
2-Hydroxymuconate <=> gamma-Oxalocrotonate (R03966, EC 5.3.2.6). Catalysed by 4-oxalocrotonate tautomerase: PT7_0534.
4-Hydroxy-2-oxopentanoate <=> Pyruvate + Acetaldehyde. Acetaldehyde + Pyruvate <=> 4-Hydroxy-2-oxopentanoate (R00750, EC 4.1.3.39). Catalysed by 4-hydroxy 2-oxovalerate aldolase: PT7_2460.
